Phosphatidylethanolamine Biosynthesis PE(22:2(13Z,16Z)/20:5(5Z,8Z,11Z,14Z,17Z)) (PW133284)

Organism: Mus musculus
Category: Metabolic
Propagated by homology from PW016584

Reactions among these elements
1. Ethanolamine + Adenosine triphosphate => O-Phosphoethanolamine + Adenosine diphosphate + Hydrogen Ion; catalysed by Choline/ethanolamine kinase (Chka)
2. Cytidine triphosphate + O-Phosphoethanolamine => Pyrophosphate + CDP-ethanolamine; catalysed by Ethanolamine-phosphate cytidylyltransferase (Pcyt2)
3. CDP-ethanolamine + DG(22:2(13Z,16Z)/20:5(5Z,8Z,11Z,14Z,17Z)/0:0) => Cytidine monophosphate + PE(22:2(13Z,16Z)/20:5(5Z,8Z,11Z,14Z,17Z)); catalysed by Choline/ethanolaminephosphotransferase
4. PC(22:2(13Z,16Z)/20:5(5Z,8Z,11Z,14Z,17Z)) + L-Serine => Choline + PS(22:2(13Z,16Z)/20:5(5Z,8Z,11Z,14Z,17Z)); catalysed by Phosphatidylserine synthase
5. PS(22:2(13Z,16Z)/20:5(5Z,8Z,11Z,14Z,17Z)) => PE(22:2(13Z,16Z)/20:5(5Z,8Z,11Z,14Z,17Z)) + Carbon dioxide; catalysed by Phosphatidylserine decarboxylase

Proteins
Ethanolamine-phosphate cytidylyltransferase (Pcyt2, Q922E4)

Metabolites
Adenosine diphosphate; Adenosine triphosphate; Carbon dioxide; CDP-ethanolamine; Choline; Cytidine monophosphate; Cytidine triphosphate; DG(22:2(13Z,16Z)/20:5(5Z,8Z,11Z,14Z,17Z)/0:0); Ethanolamine; Hydrogen Ion; L-Serine; O-Phosphoethanolamine; PC(22:2(13Z,16Z)/20:5(5Z,8Z,11Z,14Z,17Z)); PE(22:2(13Z,16Z)/20:5(5Z,8Z,11Z,14Z,17Z)); Phosphatidylcholine; PS(22:2(13Z,16Z)/20:5(5Z,8Z,11Z,14Z,17Z)); Pyrophosphate

Description
Phosphatidylethanolamines (PE) are a class of phospholipids that incorporate a phosphoric acid headgroup into a diacylglycerol backbone. They are the second most abundant phospholipid in eukaryotic cell membranes, and contrary to phosphatidylcholine, it is concentrated with phosphatidylserine in the cell membrane's inner leaflet. In Homo sapiens, there exist two phosphatidylethanolamine biosynthesis pathways. In the visualization, all enzymes that are dark green in colour are membrane-localized. The first pathway synthesizes phosphatidylethanolamine from ethanolamine via the Kennedy pathway. First, the cytosol-localized enzyme choline/ethanolamine kinase catalyzes the conversion of choline into phosphocholine. Second, choline-phosphate cytidylyltransferase, localized to the endoplasmic reticulum membrane, catalyzes the conversion of phosphocholine to CDP-choline. Last, choline/ethanolaminephosphotransferase catalyzes phosphatidylcholine biosynthesis from CDP-choline. It requires either magnesium or manganese ions as cofactors. Phosphatidylethanolamine is also synthesized from phosphatidylserine at the mitochondrial inner membrane by phosphatidylserine decarboxylase. Phosphatidylserine, itself, is synthesized using a base-exchange reaction with phosphatidylcholine. This reaction is catalyzed by phosphatidylserine synthase which is located in the endoplasmic reticulum membrane.